31753 (SBRG/Pseudomonas_putida_GEMs): Cofactor and Prosthetic Group Biosynthesis, Porphyrin and Chlorophyll Metabolism
Organism: an organism or community that the file does not name
3 reactions and 3 genes.
The model file names no subsystems; reactions are grouped by the subsystem or pathway that their identifiers have in BiGG, VMH, KEGG or MetaCyc, so a group may be only a fragment of its pathway.

- Reduced FMN + H2O + O2 → 5,6-Dimethylbenzimidazole + 1,2-Dioxopropanoic acid + D-Erythrose 4-phosphate + Urea in the cytosol. cobalamin biosynthesis, encoded by PP_1674.
- 2 ATP + 2 L-Glutamine + H2O + Hydrogenobyrinate → 2 ADP + 2 L-Glutamate + 2 H+ + Hydrogenobyrinate a,c diamide + Diphosphate in the cytosol. hydrogenobyrinic acid a c diamide synthase glutamine hydrolysing, encoded by PP_1673.
- ATP + Co2+ + H2O + Hydrogenobyrinate a,c diamide → ADP + Cob(II)yrinate a,c diamide + 2 H+ + Phosphate in the cytosol. cobaltochelatase (EC 6.6.1.2), encoded by PP_3507.